guanosine nucleotides degradation III in an organism or community that the file does not name
Subsystem of MGYG000315127.gff (ParkinsonLab/ChickenGIT_modeling), a genome-scale metabolic model of an organism or community that the file does not name. It holds 11 reactions and 2 genes.

1. Adenosine:phosphate alpha-D-ribosyltransferase, EC 2.4.2.1
   Phosphate + Adenosine <=> Adenine + Ribose 1-phosphate  (cytosol)
   Genes: MGYG000315127_54_3338_2640
   KEGG R01561; MetaNetX MNXR103343

2. Deoxyadenosine:orthophosphate ribosyltransferase, EC 2.4.2.1
   Phosphate + Deoxyadenosine <=> Adenine + deoxyribose-1-phosphate  (cytosol)
   Genes: MGYG000315127_54_3338_2640
   KEGG R02557; MetaNetX MNXR103344

3. Deoxyguanosine:orthophosphate ribosyltransferase, EC 2.4.2.2, 2.4.2.4
   Phosphate + Deoxyguanosine <=> Guanine + deoxyribose-1-phosphate  (cytosol)
   Genes: MGYG000315127_21_5260_4088 or MGYG000315127_54_3338_2640
   KEGG R01969; MetaNetX MNXR103346

4. guanosine:phosphate alpha-D-ribosyltransferase, EC 2.4.2.1
   Phosphate + Guanosine <=> Ribose 1-phosphate + Guanine  (cytosol)
   Genes: MGYG000315127_54_3338_2640
   KEGG R02147; MetaNetX MNXR103345

5. inosine:phosphate alpha-D-ribosyltransferase, EC 2.4.2.1
   Phosphate + Inosine <=> Ribose 1-phosphate + HYXN  (cytosol)
   Genes: MGYG000315127_54_3338_2640
   KEGG R01863; MetaNetX MNXR103347

6. Deoxyinosine:orthophosphate ribosyltransferase, EC 2.4.2.2, 2.4.2.4
   Phosphate + Deoxyinosine <=> HYXN + deoxyribose-1-phosphate  (cytosol)
   Genes: MGYG000315127_21_5260_4088 or MGYG000315127_54_3338_2640
   KEGG R02748; MetaNetX MNXR103348

7. deoxyuridine:orthophosphate 2-deoxy-D-ribosyltransferase, EC 2.4.2.2, 2.4.2.4
   Phosphate + Deoxyuridine <=> Uracil + deoxyribose-1-phosphate  (cytosol)
   Genes: MGYG000315127_21_5260_4088 or MGYG000315127_54_3338_2640
   KEGG R02484; MetaNetX MNXR97818

8. purine-nucleoside:phosphate ribosyltransferase, EC 2.4.2.1
   Phosphate + Nebularine <=> Ribose 1-phosphate + Purine  (cytosol)
   Genes: MGYG000315127_54_3338_2640
   KEGG R08368; MetaNetX MNXR103350

9. N-Ribosylnicotinamide:orthophosphate ribosyltransferase, EC 2.4.2.1
   Phosphate + N-Ribosylnicotinamide => H+ + Ribose 1-phosphate + Nicotinamide  (cytosol)
   Genes: MGYG000315127_54_3338_2640
   KEGG R02294; MetaNetX MNXR103048

10. Nicotinate D-ribonucleoside:orthophosphate ribosyltransferase, EC 2.4.2.1
   Phosphate + Nicotinate D-ribonucleoside => H+ + Ribose 1-phosphate + Niacin  (cytosol)
   Genes: MGYG000315127_54_3338_2640
   KEGG R02295; MetaNetX MNXR102011

11. Xanthosine:orthophosphate ribosyltransferase, EC 2.4.2.1
   Phosphate + Xanthosine => Ribose 1-phosphate + XAN  (cytosol)
   Genes: MGYG000315127_54_3338_2640
   KEGG R02297; MetaNetX MNXR103349